Staphylococcus_aureus_subsp._aureus_JH1_SEED_model (yw595/SEED): n-Phenylalkanoic acid degradation
Organism: Staphylococcus aureus subsp. aureus JH1
8 reactions and 5 genes.

1. Hexanoyl-CoA:acetyl-CoA C-acyltransferase, EC 2.3.1.16
   Acetyl-CoA + Hexanoyl-CoA ⇌ CoA + 3-Oxooctanoyl-CoA  (cytosol)
   Genes: (peg.2024) or (peg.2432) or (peg.550)

2. Lauroyl-CoA:acetyl-CoA C-acyltransferase, EC 2.3.1.16
   Acetyl-CoA + Lauroyl-CoA ⇌ CoA + 3-Oxotetradecanoyl-CoA  (cytosol)
   Genes: (peg.2024) or (peg.2432) or (peg.550)

3. Palmitate:CoA ligase (AMP-forming), EC 6.2.1.3
   ATP + CoA + H+ + Palmitate → PPi + AMP + Palmitoyl-CoA  (cytosol)
   Genes: (peg.2433) or (peg.1889)

4. myristoyl-CoA:acetylCoA C-myristoyltransferase, EC 2.3.1.16
   Acetyl-CoA + Myristoyl-CoA ⇌ CoA + 3-Oxopalmitoyl-CoA  (cytosol)
   Genes: (peg.2024) or (peg.2432) or (peg.550)

5. Acetyl-CoA:acetyl-CoA C-acetyltransferase, EC 2.3.1.9
   Acetyl-CoA + Butyryl-CoA ⇌ CoA + 3-Oxohexanoyl-CoA  (cytosol)
   Genes: (peg.2024) or (peg.2432) or (peg.550)

6. Decanoyl-CoA:acetyl-CoA C-acyltransferase, EC 2.3.1.16
   Acetyl-CoA + Decanoyl-CoA ⇌ CoA + 3-Oxododecanoyl-CoA  (cytosol)
   Genes: (peg.2024) or (peg.2432) or (peg.550)

7. Acetyl-CoA:acetyl-CoA C-acetyltransferase, EC 2.3.1.9
   2 Acetyl-CoA ⇌ CoA + Acetoacetyl-CoA  (cytosol)
   Genes: (peg.2024) or (peg.2432) or (peg.550)

8. Octanoyl-CoA:acetyl-CoA C-acyltransferase, EC 2.3.1.16
   Acetyl-CoA + Octanoyl-CoA ⇌ CoA + 3-Oxodecanoyl-CoA  (cytosol)
   Genes: (peg.2024) or (peg.2432) or (peg.550)

Genes: peg.2024, peg.2432, peg.550, peg.2433, peg.1889